Synthesis and degradation of ketone bodies in Streptococcus gallolyticus (strain ATCC BAA-2069)
Subsystem of Path2Models BMID000000141209, a genome-scale metabolic model of Streptococcus gallolyticus (strain ATCC BAA-2069). It holds 1 reaction and 1 gene.
The model assigns no subsystems; reactions are grouped by the KEGG pathway of their KEGG reaction, so a group may be only a fragment of its pathway. Arrows are two-way because the pipeline did not curate directions.

1. acetyl-CoA:acetoacetyl-CoA C-acetyltransferase (thioester-hydrolysing, carboxymethyl-forming), EC 2.3.3.10, 4.1.3.5
   H(+) + CoA + (3S)-3-hydroxy-3-methylglutaryl-CoA(5-) <-> acetoacetyl-CoA(4-) + H2O + acetyl-CoA(4-)  (intracellular)
   Genes: SGGBAA2069_c12500